Path2Models BMID000000140747: Porphyrin and chlorophyll metabolism
Organism: Geobacter lovleyi (strain ATCC BAA-1151 / DSM 17278 / SZ)
55 reactions and 68 genes.
The model assigns no subsystems; reactions are grouped by the KEGG pathway of their KEGG reaction, so a group may be only a fragment of its pathway. Arrows are two-way because the pipeline did not curate directions.

reaction | equation | compartment | EC | gene rule | PMID
protoheme ferro-lyase (protoporphyrin-forming) | 2 H(+) + heme b <=> Fe(2+) + Protoporphyrin | intracellular | 4.99.1.1 | Glov_2930 or MetaCyc_GH32_2975_MONOMER | -
Fe(II):oxygen oxidoreductase | 4 H(+) + 4 Fe(2+) + dioxygen <=> 4 Fe(3+) + 2 H2O | intracellular | 1.16.3.1 | Glov_2222 | -
S-Adenosyl-L-methionine:uroporphyrin-III C-methyltransferase | H(+) + 2 H(+) + siroheme <=> Fe(2+) + sirohydrochlorin | intracellular | 4.99.1.4 | Glov_3656 | -
S-Adenosyl-L-methionine:uroporphyrin-III C-methyltransferase | H(+) + NADH(2-) + sirohydrochlorin <=> NAD(+) + dihydrosirohydrochlorin | intracellular | 1.3.1.76, 2.1.1.107 | Glov_3656 | -
S-adenosyl-L-methionine:uroporphyrin-III C-methyltransferase | H(+) + 2 S-adenosyl-L-homocysteine + dihydrosirohydrochlorin <=> 2 S-adenosyl-L-methionine + uroporphyrinogen III(8-) | intracellular | 2.1.1.107 | Glov_3656 | -
coproporphyrinogen-III:S-adenosyl-L-methionine oxidoreductase(decarboxylating) | 2 CO(2) + 2 5'-deoxyadenosine + protoporphyrinogen(2-) + 2 L-methionine zwitterion <=> 2 S-adenosyl-L-methionine + coproporphyrinogen III(4-) | intracellular | 1.3.99.22 | Glov_1228 or MetaCyc_GH32_1240_MONOMER | -
S-adenosyl-L-methionine:cobalt-factor-II C20-methyltransferase | H(+) + S-adenosyl-L-homocysteine + cobalt-factor III <=> S-adenosyl-L-methionine + cobalt-sirohydrochlorin | intracellular | 2.1.1.151 | Glov_3652 | -
R05809 | S-adenosyl-L-homocysteine + cobalt-precorrin 4 <=> S-adenosyl-L-methionine + cobalt-precorrin 3 | intracellular | 2.1.1.131 | Glov_3648 | -
cobalt-precorrin-4 methyltransferase | H(+) + S-adenosyl-L-homocysteine + cobalt-precorrin 5 <=> S-adenosyl-L-methionine + cobalt-precorrin 4 | intracellular | 2.1.1.133 | Glov_3650 | -
S-adenosyl-L-methionine:precorrin-4 C20-methyltransferase | H(+) + precorrin-3A(7-) + S-adenosyl-L-homocysteine <=> S-adenosyl-L-methionine + dihydrosirohydrochlorin | intracellular | 2.1.1.130 | Glov_3652 | -
S-adenosyl-L-methionine:precorrin-3B C17-methyltransferase | 2 H(+) + precorrin-4(8-) + S-adenosyl-L-homocysteine <=> precorrin-3B(7-) + S-adenosyl-L-methionine | intracellular | 2.1.1.131 | Glov_3648 | -
S-adenosyl-L-methionine:precorrin-4 C11 methyltransferase | H(+) + precorrin-5(8-) + S-adenosyl-L-homocysteine <=> precorrin-4(8-) + S-adenosyl-L-methionine | intracellular | 2.1.1.133 | Glov_3650 or MetaCyc_GH32_3703_MONOMER | -
S-Adenosyl-L-methionine:1-precorrin-6Y C5,15-methyltransferase (C-12-decarboxylating) | 2 H(+) + CO(2) + precorrin-8X(7-) + 2 S-adenosyl-L-homocysteine <=> 2 S-adenosyl-L-methionine + precorrin-6B | intracellular | 2.1.1.132 | Glov_3417 or MetaCyc_GH32_3699_MONOMER or MetaCyc_GH32_3469_MONOMER | -
S-adenosyl-L-methionine:cobalt-precorrin-5B (C1)-methyltransferase | 2 H(+) + S-adenosyl-L-homocysteine + cobalt-precorrin-6A <=> S-adenosyl-L-methionine + Cobalt-precorrin 5B | intracellular | 2.1.1.195 | Glov_3651 | -
cobalt-precorrin 5A acylhydrolase | H(+) + acetaldehyde + Cobalt-precorrin 5B <=> 2 H(+) + H2O + cobalt-precorrin 5 | intracellular | 3.7.1.12 | Glov_3649 | -
S-adenosyl-L-methionine:magnesium-protoporphyrin-IX O-methyltransferase | S-adenosyl-L-homocysteine + magnesium-protoporphyrin IX 13-monomethyl ester <=> S-adenosyl-L-methionine + Mg-protoporphyrin | intracellular | 2.1.1.11 | - | -
Magnesium-protoporphyrin IX chelatase | H2O + ATP + Mg(2+) + Protoporphyrin <=> 3 H(+) + ADP + phosphate + Mg-protoporphyrin | intracellular | 6.6.1.1 | MetaCyc_GH32_174_MONOMER or MetaCyc_GH32_337_MONOMER | -
precorrin-6Y:NADP+ oxidoreductase | H(+) + H(+) + precorrin-6A + NADPH <=> NADP(+) + precorrin-6B | intracellular | 1.3.1.54 | Glov_3647 | -
L-glutamate-semialdehyde: NADP+ oxidoreductase(L-glutamyl-tRNA(Glu)-forming) | H(+) + NADPH + L-glutamyl-tRNA(Glu) <=> (S)-4-amino-5-oxopentanoic acid zwitterion + NADP(+) + tRNA(Glu) | intracellular | 1.2.1.70 | Glov_0503 or MetaCyc_GH32_505_MONOMER | -
(S)-4-Amino-5-oxopentanoate 4,5-aminomutase | 5-aminolevulinate <=> (S)-4-amino-5-oxopentanoic acid zwitterion | intracellular | 5.4.3.8 | Glov_3139 or MetaCyc_GH32_3189_MONOMER | -
R05812 | H(+) + cobalt-precorrin-6A + NADPH <=> NADP(+) + cobalt-dihydro-precorrin 6 | intracellular | 1.3.1.54 | Glov_3647 | -
magnesium-protoporphyrin-IX 13-monomethyl ester,NADPH:oxygen oxidoreductase (hydroxylating) | H2O + NADP(+) + 131-hydroxy-magnesium-protoporphyrin IX 13-monomethyl ester <=> H(+) + dioxygen + NADPH + magnesium-protoporphyrin IX 13-monomethyl ester | intracellular | 1.14.13.81 | - | -
protoporphyrinogen-IX:oxygen oxidoreductase | 3 hydrogen peroxide + Protoporphyrin <=> protoporphyrinogen(2-) + 3 dioxygen | intracellular | 1.3.3.4 | Glov_0521 or MetaCyc_GH32_523_MONOMER | -
Coproporphyrinogen:oxygen oxidoreductase(decarboxylating) | 2 H(+) + dioxygen + coproporphyrinogen III(4-) <=> 2 CO(2) + 2 H2O + protoporphyrinogen(2-) | intracellular | 1.3.3.3 | Glov_1228 | -
Uroporphyrinogen-III carboxy-lyase | 4 H(+) + uroporphyrinogen III(8-) <=> 4 CO(2) + coproporphyrinogen III(4-) | intracellular | 4.1.1.37 | Glov_3245 or MetaCyc_GH32_3296_MONOMER | -
Uroporphyrinogen I carboxy-lyase | 4 H(+) + uroporphyrinogen I <=> 4 CO(2) + coproporphyrinogen I | intracellular | 4.1.1.37 | Glov_3245 or MetaCyc_GH32_3296_MONOMER | -
protoporphyrinogen IX:menaquinone oxidoreductase | Protoporphyrin + 3 Menaquinol <=> protoporphyrinogen(2-) + 3 Menaquinone | intracellular | 1.3.5.3 | Glov_0521 | -
magnesium-protoporphyrin-IX 13-monomethyl ester,NADPH:oxygen oxidoreductase (hydroxylating) | 2 H2O + NADP(+) + 131-oxo-magnesium-protoporphyrin IX 13-monomethyl ester <=> H(+) + dioxygen + NADPH + 131-hydroxy-magnesium-protoporphyrin IX 13-monomethyl ester | intracellular | 1.14.13.81 | - | -
magnesium-protoporphyrin-IX 13-monomethyl ester,NADPH:oxygen oxidoreductase (hydroxylating) | 2 H2O + NADP(+) + divinyl protochlorophyllide a <=> H(+) + dioxygen + NADPH + 131-oxo-magnesium-protoporphyrin IX 13-monomethyl ester | intracellular | 1.14.13.81 | - | -
Chlorophyllide-a:NADP+ 7,8-oxidoreductase | H(+) + NADPH + monovinyl protochlorophyllide a <=> NADP(+) + chlorophyllide a | intracellular | 1.3.1.33 | - | -
ATP-dependent ferredoxin:protochlorophyllide-a 7,8-oxidoreductase | reduced ferredoxin + 2 ATP + chlorophyllide a <=> oxidized ferredoxin + 2 ADP + 2 phosphate + monovinyl protochlorophyllide a | intracellular | 1.3.7.7 | - | -
chlorophyllide-a:NADP+ oxidoreductase | H(+) + NADPH + divinyl protochlorophyllide a <=> NADP(+) + monovinyl protochlorophyllide a | intracellular | 1.3.1.33, 1.3.1.75 | - | -
L-glutamate:tRNA(Glu) ligase (AMP-forming) | ATP + L-glutamate + tRNA(Glu) <=> diphosphate(3-) + AMP + L-glutamyl-tRNA(Glu) | intracellular | 6.1.1.17, 6.1.1.24 | Glov_0584 or MetaCyc_GH32_586_MONOMER or MetaCyc_GH32_956_MONOMER | -
R05222 | H(+) + GTP + adenosylcobinamide phosphate(1-) <=> diphosphate(3-) + adenosylcobinamide-GDP | intracellular | 2.7.7.62 | Glov_3081 or MetaCyc_GH32_3126_MONOMER | -
R05223 | H(+) + GMP(3-) + adenosylcobalamin <=> adenosylcobinamide-GDP + alpha-ribazole | intracellular | 2.7.8.26 | Glov_3083 or MetaCyc_GH32_3128_MONOMER | -
R04594 | alpha-ribazole + phosphate <=> alpha-ribazole 5'-phosphate(2-) + H2O | intracellular | 3.1.3.73 | Glov_3084 or MetaCyc_GH32_3129_MONOMER | -
Nicotinate-nucleotide:dimethylbenzimidazole phospho-D-ribosyltransferase | H(+) + alpha-ribazole 5'-phosphate(2-) + nicotinate <=> 5,6-dimethylbenzimidazole + nicotinate beta-D-ribonucleotide | intracellular | 2.4.2.21 | Glov_3082 or Glov_3678 or MetaCyc_GH32_3731_MONOMER or MetaCyc_GH32_3127_MONOMER | -
sirohydrochlorin cobalt-lyase | H(+) + cobalt-sirohydrochlorin <=> Co(2+) + sirohydrochlorin | intracellular | 4.99.1.3 | Glov_3653 or MetaCyc_GH32_3706_MONOMER | -
hydrogenobyrinic-acid-a,c-diamide:cobalt cobalt-ligase (ADP-forming) | H2O + ATP + Co(2+) + hydrogenobyrinate a,c-diamide <=> 3 H(+) + ADP + phosphate + cob(II)yrinic acid a,c diamide(4-) | intracellular | 6.6.1.2 | Glov_0262 or Glov_3671 or MetaCyc_GH32_3724_MONOMER | -
cobyrinate:L-glutamine amido-ligase (ADP-forming) | 2 H(+) + 2 ADP + 2 L-glutamate + 2 phosphate + cob(II)yrinic acid a,c diamide(4-) <=> cob(II)yrinate(6-) + 2 H2O + 2 ATP + 2 L-glutamine zwitterion | intracellular | 6.3.5.11 | Glov_3655 | -
R05814 | cob(II)yrinate(6-) <=> cobalt-precorrin-8X | intracellular | 5.4.1.2 | Glov_3654 | -
R05224 | 2 H2O + 2 ATP + 2 L-glutamine zwitterion + hydrogenobyrinate <=> 2 H(+) + 2 ADP + 2 L-glutamate + 2 phosphate + hydrogenobyrinate a,c-diamide | intracellular | 6.3.5.9 | Glov_3655 or MetaCyc_GH32_3708_MONOMER or MetaCyc_GH32_3737_MONOMER or MetaCyc_GH32_33_MONOMER or MetaCyc_GH32_1713_MONOMER or MetaCyc_GH32_1714_MONOMER or MetaCyc_GH32_1715_MONOMER or MetaCyc_GH32_3227_MONOMER or MetaCyc_GH32_3289_MONOMER or MetaCyc_GH32_3337_MONOMER | -
R05225 | 4 H(+) + 4 ADP + adenosylcobyrate + 4 L-glutamate + 4 phosphate <=> adenosylcob(III)yrinate a,c-diamide + 4 H2O + 4 ATP + 4 L-glutamine zwitterion | intracellular | 6.3.5.10 | MetaCyc_GH32_3732_MONOMER or MetaCyc_GH32_3606_MONOMER | -
ATP:cob(I)yrinic acid-a,c-diamide Cobeta-adenosyltransferase | H(+) + ATP + Cob(I)yrinate a,c diamide <=> adenosylcob(III)yrinate a,c-diamide + triphosphate(4-) | intracellular | 2.5.1.17 | Glov_0692 or Glov_3718 | -
ATP:cobinamide Cobeta-adenosyltransferase | H(+) + cob(I)inamide + ATP <=> triphosphate(4-) + adenosylcobinamide | intracellular | 2.5.1.17 | Glov_0692 or Glov_3718 or MetaCyc_GH32_696_MONOMER or MetaCyc_GH32_3771_MONOMER | -
R05221 | H(+) + ADP + adenosylcobinamide phosphate(1-) <=> ATP + adenosylcobinamide | intracellular | 2.7.1.156 | Glov_3081 | -
R06558 | H(+) + GTP + adenosylcobinamide <=> H(+) + GDP(2-) + adenosylcobinamide phosphate(1-) | intracellular | 2.7.1.156 | Glov_3081 | -
adenosylcobyric acid:(R)-1-aminopropan-2-yl phosphate ligase | H(+) + ADP + adenosylcobinamide phosphate(1-) + phosphate <=> (R)-1-ammoniopropan-2-yl phosphate(1-) + ATP + adenosylcobyrate | intracellular | 6.3.1.10 | Glov_3553 or MetaCyc_GH32_3605_MONOMER | -
adenosylcobyric acid:(R)-1-aminopropan-2-ol ligase (ADP-forming) | H(+) + adenosylcobinamide + ADP + phosphate <=> (2R)-2-hydroxypropylammonium + ATP + adenosylcobyrate | intracellular | 6.3.1.10 | Glov_3553 | -
adenosylcobinamide amidohydrolase | H2O + adenosylcobinamide <=> (2R)-2-hydroxypropylammonium + adenosylcobyrate | intracellular | 3.5.1.90 | Glov_3553 | -
ATP:cob(I)alamin Co-beta-adenosyltransferase | H(+) + ATP + cob(I)alamin <=> triphosphate(4-) + adenosylcobalamin | intracellular | 2.5.1.17 | MetaCyc_GH32_696_MONOMER or MetaCyc_GH32_3771_MONOMER | -
Hydroxymethylbilane hydro-lyase(cyclizing) | H2O + uroporphyrinogen III(8-) <=> preuroporphyrinogen(8-) | intracellular | 4.2.1.75 | Glov_0501 | -
porphobilinogen:(4-[2-carboxyethyl]-3-[carboxymethyl]pyrrol-2-yl)methyltransferase (hydrolysing) | H2O + 4 porphobilinogen(1-) <=> 4 NH4(+) + preuroporphyrinogen(8-) | intracellular | 2.5.1.61, 4.2.1.24, 4.3.1.8 | Glov_0502 | -
5-aminolevulinate hydro-lyase (adding 5-aminolevulinate and cyclizing; porphobilinogen-forming) | H(+) + 2 H2O + porphobilinogen(1-) <=> 2 5-aminolevulinate | intracellular | 4.2.1.24 | Glov_0688 or MetaCyc_GH32_692_MONOMER | -
Precorrin 8X 11,12-methylmutase | H(+) + precorrin-8X(7-) <=> hydrogenobyrinate | intracellular | 5.4.1.2 | Glov_3654 or MetaCyc_GH32_3707_MONOMER | -

Genes: Glov_1228, MetaCyc_GH32_1240_MONOMER, Glov_2930, MetaCyc_GH32_2975_MONOMER, Glov_2222, Glov_0521, MetaCyc_GH32_523_MONOMER, Glov_3245, MetaCyc_GH32_3296_MONOMER, Glov_0501, Glov_3656, Glov_0502, Glov_0688, MetaCyc_GH32_692_MONOMER, Glov_3139, MetaCyc_GH32_3189_MONOMER, Glov_0503, MetaCyc_GH32_505_MONOMER, Glov_0584, MetaCyc_GH32_586_MONOMER, MetaCyc_GH32_956_MONOMER, Glov_3653, MetaCyc_GH32_3706_MONOMER, Glov_3652, Glov_3648, Glov_3650, Glov_3647, MetaCyc_GH32_3703_MONOMER, Glov_3654, MetaCyc_GH32_3707_MONOMER, Glov_3655, MetaCyc_GH32_3708_MONOMER, MetaCyc_GH32_3737_MONOMER, MetaCyc_GH32_33_MONOMER, MetaCyc_GH32_1713_MONOMER, MetaCyc_GH32_1714_MONOMER, MetaCyc_GH32_1715_MONOMER, MetaCyc_GH32_3227_MONOMER, MetaCyc_GH32_3289_MONOMER, MetaCyc_GH32_3337_MONOMER, Glov_0262, Glov_3671, MetaCyc_GH32_3724_MONOMER, Glov_0692, Glov_3718, MetaCyc_GH32_696_MONOMER, MetaCyc_GH32_3771_MONOMER, Glov_3081, MetaCyc_GH32_3126_MONOMER, Glov_3083, MetaCyc_GH32_3128_MONOMER, Glov_3084, MetaCyc_GH32_3129_MONOMER, Glov_3082, Glov_3678, MetaCyc_GH32_3731_MONOMER, MetaCyc_GH32_3127_MONOMER, Glov_3553, MetaCyc_GH32_3605_MONOMER, Glov_3417, MetaCyc_GH32_3699_MONOMER, MetaCyc_GH32_3469_MONOMER, Glov_3649, Glov_3651, MetaCyc_GH32_174_MONOMER, MetaCyc_GH32_337_MONOMER, MetaCyc_GH32_3732_MONOMER, MetaCyc_GH32_3606_MONOMER